AGORA2 Bacillus cereus BAG1X2 3: Nucleotide sugar metabolism
Organism: Bacillus cereus BAG1X2 3
9 reactions and 19 genes.

reaction | equation | compartment | EC | gene rule | PMID
AGPGT: GTP:alpha-D-glucose-1-phosphate guanylyltransferase | D-Glucose 1-phosphate + GTP + H+ → GDP-glucose + Diphosphate | cytosol | - | ICM_RS30905 | -
ATOGPDMT: S-adenosyl-L-methionine:dTDP-3-amino-3,4,6-trideoxy-alpha-D-glucopyranose 3-N,N-dimethyltransferase | 2 S-Adenosyl-L-methionine + dTDP-3-amino-3,4,6-trideoxy-alpha-D-glucose ⇌ 2 S-Adenosyl-L-homocysteine + dTDP-alpha-D-desosamine + 2 H+ | cytosol | - | WP_016082457.1 or ICM_RS03060 | -
ODDOMMT: S-adenosyl-L-methionine:dTDP-4-oxo-2,6-dideoxy-L-mannose methyltransferase | S-Adenosyl-L-methionine + dTDP-4-oxo-2,6-dideoxy-L-mannose ⇌ S-Adenosyl-L-homocysteine + dTDP-3-methyl-4-oxo-2,6-dideoxy-L-glucose + H+ | cytosol | - | ICM_RS03060 or WP_016082457.1 | -
DDOGE: CDP-3,6-dideoxy-D-glucose 2-epimerase | CDP-3,6-dideoxy-D-glucose ⇌ CDP-3,6-dideoxy-D-mannose | cytosol | - | ICM_RS22725 or WP_000140121.1 | -
G1PAT: ADP:glucose-1-phosphate adenylyltransferase | ADP + D-Glucose 1-phosphate + H+ ⇌ ADP alpha-D-glucoside(2-) + phosphate | cytosol | - | WP_016082321.1 | -
G1PTT: Glucose-1-Phosphate Thymidylyltransferase | dTTP + D-Glucose 1-phosphate + H+ → dTDP-glucose(2-) + Diphosphate | cytosol | 2.7.7.24 | ICM_RS03095 or ICM_RS25780 or WP_016083393.1 | -
TDPGDH: DTDPglucose 4, 6-Dehydratase | dTDP-glucose(2-) → dTDP-4-dehydro-6-deoxy-alpha-D-glucose(2-) + H2O | cytosol | 4.2.1.46 | ICM_RS25770 or ICM_RS09580 or WP_016083395.1 or WP_016081523.1 or WP_016082449.1 or ICM_RS03105 or ICM_RS28735 | -
OGLUAT: UDP-4-amino-4-deoxy-L-arabinose--oxoglutarate aminotransferase | L-glutamate + UDP-4-ketopentose ⇌ 2-Oxoglutarate + UDP-4-amino-4-deoxy-L-arabinose | cytosol | - | WP_016082971.1 | -
R5PPT: ATP:D-ribose-5-phosphate 1-phosphotransferase | ATP + alpha-D-Ribose 5-phosphate ⇌ ADP + H+ + D-Ribose 1,5-bisphosphate | cytosol | - | ICM_RS23410 or WP_000280851.1 | -

Genes: ICM_RS30905, WP_016082457.1, ICM_RS03060, ICM_RS22725, WP_000140121.1, WP_016082321.1, ICM_RS03095, ICM_RS25780, WP_016083393.1, WP_016082971.1, ICM_RS23410, WP_000280851.1, ICM_RS25770, ICM_RS09580, WP_016083395.1, WP_016081523.1, WP_016082449.1, ICM_RS03105, ICM_RS28735